Ether lipid metabolism in Helicobacter pylori (strain F16)
Subsystem of Path2Models BMID000000142652, a genome-scale metabolic model of Helicobacter pylori (strain F16). It holds 4 reactions and 1 gene.
The model assigns no subsystems; reactions are grouped by the KEGG pathway of their KEGG reaction, so a group may be only a fragment of its pathway. Arrows are two-way because the pipeline did not curate directions.

1. Plasmanylcholine 2-acylhydrolase, EC 3.1.1.4
   1-alkyl-sn-glycero-3-phosphocholine + fatty acid anion <=> 2-acyl-1-alkyl-sn-glycero-3-phosphocholine + H2O  (intracellular)
   Genes: HPF16_0854
   KEGG R07387

2. Acyl-CoA:1-alkyl-sn-glycero-3-phosphocholine O-acyltransferase, EC 2.3.1.23, 2.3.1.63
   1-alkyl-sn-glycero-3-phosphocholine + acyl-CoA <=> CoA + 2-acyl-1-alkyl-sn-glycero-3-phosphocholine  (intracellular)
   Genes: HPF16_0854
   KEGG R03438

3. Plasmenylethanolamine 2-acylhydrolase, EC 3.1.1.4
   1-(alk-1-enyl)-sn-glycero-3-phosphoethanolamine + fatty acid anion <=> 1-(alk-1-enyl)-2-acyl-sn-glycero-3-phosphoethanolamine + H2O  (intracellular)
   Genes: HPF16_0854
   KEGG R07379

4. Acyl-CoA:1-alkenylglycerophosphoethanolamine O-acyltransferase, EC 2.3.1.121
   CoA + 1-(alk-1-enyl)-2-acyl-sn-glycero-3-phosphoethanolamine <=> acyl-CoA + 1-(alk-1-enyl)-sn-glycero-3-phosphoethanolamine  (intracellular)
   Genes: HPF16_0854
   KEGG R04413